One subsystem of 1502.338 (emmamglass/PATHGENN), a genome-scale metabolic model of Clostridium perfringens: 9 reactions and 13 genes.
The model file names no subsystems; reactions are grouped by the subsystem or pathway that their identifiers have in BiGG, VMH, KEGG or MetaCyc, so a group may be only a fragment of its pathway.
Gene identifiers with a prefix, such as cpf:CPF_2273, appear to be sequence matches in KEGG and can belong to other species.

1. 5'-deoxy-5-fluorocytidine aminohydrolase, EC 3.5.4.5
   5'-Deoxy-5-fluorocytidine + H2O + H+ <-> Doxifluridine + NH3  (cytosol)
   Genes: cpf:CPF_2273

2. 6-Methylthiopurine 5'-Monophosphate Ribonucleotide:Diphosphate Phospho-D-Ribosyltransferase, EC 2.4.2.8
   6-Methylmercaptopurine + PRPP <-> 6-Methylthioinosine-5'-monophosphate + PPi + H+  (cytosol)
   Genes: cpe:CPE1960 or cpe:CPE2471

3. 6-Thioinosine 5'-Monophosphate:Diphosphate Phospho-D-Ribosyltransferase, EC 2.4.2.8
   Mercaptopurine + PRPP <-> 6-Thioinosine 5'-monophosphate + PPi + H+  (cytosol)
   Genes: cpe:CPE1960 or cpe:CPE2471

4. 6-thioinosine 5'-monophosphate:NAD+ oxidoreductase, EC 1.1.1.205
   6-Thioinosine 5'-monophosphate + H2O + NAD <-> 6-Thioxanthine 5'-monophosphate + NADH + H+  (cytosol)
   Genes: nkr:NKOR_08535 or cpe:CPE2276 or mig:Metig_1011

5. 6-Thioxanthine 5'-Monophosphate:L-Glutamine Amido-Ligase (Amp-Forming), EC 6.3.5.2
   H2O + ATP + L-Glutamine + 6-Thioxanthine 5'-monophosphate <-> 6-Thioguanosine monophosphate + PPi + AMP + L-Glutamate + 3 H+  (cytosol)
   Genes: cpr:CPR_2260 or lsz:JCM16776_0247

6. 6-Thioguanosine Monophosphate:Diphosphate Phospho-D-Ribosyltransferase, EC 2.4.2.8
   Thioguanine + PRPP <-> 6-Thioguanosine monophosphate + PPi + H+  (cytosol)
   Genes: cpe:CPE1960 or cpe:CPE2471

7. ATP:5-fluorodeoxyuridine 5'-phosphotransferase, EC 2.7.1.21
   Floxuridine + ATP <-> 5-Fluorodeoxyuridine monophosphate + ADP + H+  (cytosol)
   Genes: cpf:CPF_2468

8. 5-fluorouridine:phosphate alpha-D-ribosyltransferase, EC 2.4.2.3
   5-FU + Ribose 1-phosphate -> 5-Fluorouridine + Phosphate  (cytosol)
   Genes: cpe:CPE0387

9. ATP:5-fluorouridine 5'-phosphotransferase, EC 2.7.1.48
   5-Fluorouridine + ATP <-> 5-Fluorouridine monophosphate + ADP + H+  (cytosol)
   Genes: bti:BTG_06975 or cpe:CPE1770 or cpe:CPE1347

Subsystem: Drug metabolism - other enzymes